One subsystem of bin2_IDBA_re-assembly_contigs.fa_assembly.RAST.mdl (vicru93/Community-scale-metabolic-modelling-in-AD), a genome-scale metabolic model of an organism or community that the file does not name: 4 reactions and 6 genes.
The model file names no subsystems; reactions are grouped by the subsystem or pathway that their identifiers have in BiGG, VMH, KEGG or MetaCyc, so a group may be only a fragment of its pathway.

1. 2,5-Diaminopyrimidine nucleoside triphosphate mutase, EC 3.5.4.16
   2,5-Diaminopyrimidine nucleoside triphosphate <=> 2,5-Diamino-6-(5'-triphosphoryl-3',4'-trihydroxy-2'-oxopentyl)- amino-4-oxopyrimidine  (cytosol)
   Genes: bin2_IDBA_re-assembly_contigs.fa_assembly.RAST.CDS.2987_mRNA and bin2_IDBA_re-assembly_contigs.fa_assembly.RAST.CDS.3056_mRNA and bin2_IDBA_re-assembly_contigs.fa_assembly.RAST.CDS.3056 and bin2_IDBA_re-assembly_contigs.fa_assembly.RAST.CDS.2987
   KEGG R05048; MetaNetX MNXR105383

2. 2-Amino-4-hydroxy-6-(erythro-1,2,3-trihydroxypropyl) dihydropteridine triphosphate hydrolase, EC 3.5.4.16
   2,5-Diamino-6-(5'-triphosphoryl-3',4'-trihydroxy-2'-oxopentyl)- amino-4-oxopyrimidine => H2O + 7,8-Dihydroneopterin 3'-triphosphate  (cytosol)
   Genes: bin2_IDBA_re-assembly_contigs.fa_assembly.RAST.CDS.3151
   KEGG R04639; MetaNetX MNXR105370

3. 7,8-dihydropteroate:L-glutamate ligase (ADP-forming), EC 6.3.2.17, 6.3.2.12
   ATP + L-Glutamate + Dihydropteroate => ADP + Phosphate + H+ + Dihydrofolate  (cytosol)
   Genes: bin2_IDBA_re-assembly_contigs.fa_assembly.RAST.CDS.600
   Rhea 23587, 23585; KEGG R02237; MetaNetX MNXR140043, MNXR138234

4. Tetrahydrofolate:L-glutamate gamma-ligase (ADP-forming), EC 6.3.2.17
   ATP + L-Glutamate + Tetrahydrofolate => ADP + Phosphate + H+ + THF-L-glutamate  (cytosol)
   Genes: bin2_IDBA_re-assembly_contigs.fa_assembly.RAST.CDS.600
   KEGG R00942; MetaNetX MNXR139015

Subsystem: Folate biosynthesis